A KEGG organism pathway
Organism: Campylobacter jejuni subsp. jejuni 81-176 (Prokaryotes > Bacteria > Campylobacterota > Campylobacter)
The steps and any description are KEGG's general ones. This genome's genes are matched to them by orthology.

[Reaction sequence 1]
1. UMP <=> UDP. ATP + UMP <=> ADP + UDP (R00158, EC 2.7.4.22). Catalysed by uridylate kinase: pyrH (CJJ81176_1290).
2. UDP <=> UTP. ATP + UDP <=> ADP + UTP (R00156, EC 2.7.4.6). Catalysed by nucleoside-diphosphate kinase: ndk (CJJ81176_0354).
3. UTP => CTP. ATP + UTP + Ammonia <=> ADP + Orthophosphate + CTP (R00571, EC 6.3.4.2). Catalysed by CTP synthase: pyrG (CJJ81176_0054). Alternatively: ATP + UTP + L-Glutamine + H2O <=> ADP + Orthophosphate + CTP + L-Glutamate (R00573, EC 6.3.4.2). Catalysed by CTP synthase: pyrG.
4. CTP <=> CDP. ATP + CDP <=> ADP + CTP (R00570, EC 2.7.4.6). Catalysed by nucleoside-diphosphate kinase: ndk.

[Reaction sequence 2]
1. ADP => dADP. dADP + Thioredoxin disulfide + H2O <=> Thioredoxin + ADP (R02017, EC 1.17.4.1). Catalysed by ribonucleoside-diphosphate reductase alpha chain: nrdA (CJJ81176_0051); ribonucleoside-diphosphate reductase beta chain: nrdB (CJJ81176_0256).
2. dADP => dATP. ATP + dADP <=> ADP + dATP (R01137, EC 2.7.4.6). Catalysed by nucleoside-diphosphate kinase: ndk.
3. New starting compound: GDP => dGDP. dGDP + Thioredoxin disulfide + H2O <=> GDP + Thioredoxin (R02019, EC 1.17.4.1). Catalysed by ribonucleoside-diphosphate reductase alpha chain: nrdA; ribonucleoside-diphosphate reductase beta chain: nrdB.
4. dGDP => dGTP. ATP + dGDP <=> ADP + dGTP (R01857, EC 2.7.4.6). Catalysed by nucleoside-diphosphate kinase: ndk.
5. New starting compound: CDP => dCDP. dCDP + Thioredoxin disulfide + H2O <=> Thioredoxin + CDP (R02024, EC 1.17.4.1). Catalysed by ribonucleoside-diphosphate reductase alpha chain: nrdA; ribonucleoside-diphosphate reductase beta chain: nrdB.
6. dCDP <=> dCTP. ATP + dCDP <=> ADP + dCTP (R02326, EC 2.7.4.6). Catalysed by nucleoside-diphosphate kinase: ndk.
7. New starting compound: UDP => dUDP. dUDP + Thioredoxin disulfide + H2O <=> Thioredoxin + UDP (R02018, EC 1.17.4.1). Catalysed by ribonucleoside-diphosphate reductase alpha chain: nrdA; ribonucleoside-diphosphate reductase beta chain: nrdB.
8. dUDP <=> dUTP. ATP + dUDP <=> ADP + dUTP (R02331, EC 2.7.4.6). Catalysed by nucleoside-diphosphate kinase: ndk.

[Reaction sequence 3]
1. L-Glutamine => Carbamoyl phosphate. 2 ATP + L-Glutamine + HCO3- + H2O <=> 2 ADP + Orthophosphate + L-Glutamate + Carbamoyl phosphate (R00575, EC 6.3.5.5). Catalysed by carbamoyl-phosphate synthase large subunit: carB (CJJ81176_0305); carbamoyl-phosphate synthase small subunit: carA (CJJ81176_1486).
2. Carbamoyl phosphate => N-Carbamoyl-L-aspartate. Carbamoyl phosphate + L-Aspartate <=> Orthophosphate + N-Carbamoyl-L-aspartate (R01397, EC 2.1.3.2). Catalysed by aspartate carbamoyltransferase catalytic subunit: pyrB (CJJ81176_1116).
3. N-Carbamoyl-L-aspartate <=> (S)-Dihydroorotate. (S)-Dihydroorotate + H2O <=> N-Carbamoyl-L-aspartate (R01993, EC 3.5.2.3). Catalysed by dihydroorotase: CJJ81176_1210, pyrC (CJJ81176_0286).
4. (S)-Dihydroorotate <=> Orotate. (S)-Dihydroorotate + Quinone <=> Orotate + Hydroquinone (R01868, EC 1.3.5.2). Catalysed by dihydroorotate dehydrogenase: pyrD (CJJ81176_0825).
5. Orotate + 5-Phospho-alpha-D-ribose 1-diphosphate <=> Orotidine 5'-phosphate. Orotidine 5'-phosphate + Diphosphate <=> Orotate + 5-Phospho-alpha-D-ribose 1-diphosphate (R01870, EC 2.4.2.10). Catalysed by orotate phosphoribosyltransferase: pyrE (CJJ81176_0258).
6. Orotidine 5'-phosphate => UMP. Orotidine 5'-phosphate <=> UMP + CO2 (R00965, EC 4.1.1.23). Catalysed by orotidine-5'-phosphate decarboxylase: pyrF (CJJ81176_0404).

[Reaction sequence 4 (genes listed for only part of it)]
1. UDP => dUDP. Reaction R02018 (nrdA, nrdB), as in step 7 of reaction sequence 2.
2. dUDP <=> dUTP. Reaction R02331 (ndk), as in step 8 of reaction sequence 2.
3. dUTP => dUMP. Reaction R02100. No gene is listed for this step.
4. dUMP => dTMP. 5,10-Methylenetetrahydrofolate + dUMP + NADPH + H+ <=> Tetrahydrofolate + dTMP + NADP+ (R06613, EC 2.1.1.148). Catalysed by thymidylate synthase (FAD): thyX (CJJ81176_0053).
5. dTMP => dTDP. ATP + dTMP <=> ADP + dTDP (R02094, EC 2.7.4.9). Catalysed by dTMP kinase: tmk (CJJ81176_0787).
6. dTDP <=> dTTP. ATP + dTDP <=> ADP + dTTP (R02093, EC 2.7.4.6). Catalysed by nucleoside-diphosphate kinase: ndk.

[Further reactions]
* 3-Oxopropanoate => 3-Hydroxypropanoate. 3-Hydroxypropanoate + NADP+ <=> 3-Oxopropanoate + NADPH + H+ (R09289, EC 1.1.1.-). Catalysed by 3-hydroxy acid dehydrogenase / malonic semialdehyde reductase: CJJ81176_0850.
* Uracil => UMP. UMP + Diphosphate <=> Uracil + 5-Phospho-alpha-D-ribose 1-diphosphate (R00966, EC 2.4.2.9). Catalysed by uracil phosphoribosyltransferase: upp (CJJ81176_1303).
* UMP => Uridine. UMP + H2O <=> Uridine + Orthophosphate (R00963, EC 3.1.3.5). Catalysed by 5'/3'-nucleotidase: surE (CJJ81176_0317).
* dUMP => dUDP. ATP + dUMP <=> ADP + dUDP (R02098, EC 2.7.4.9). Catalysed by dTMP kinase: tmk.
* dUMP => Deoxyuridine. dUMP + H2O <=> Deoxyuridine + Orthophosphate (R02102, EC 3.1.3.5). Catalysed by 5'/3'-nucleotidase: surE.
* dTMP => Thymidine. dTMP + H2O <=> Thymidine + Orthophosphate (R01569, EC 3.1.3.5). Catalysed by 5'/3'-nucleotidase: surE.
* dTTP => dTMP. dTTP + H2O <=> dTMP + Diphosphate (R11323, EC 3.6.1.-). Catalysed by nucleoside triphosphate pyrophosphatase: CJJ81176_0535.
* UTP => UMP. UTP + H2O <=> UMP + Diphosphate (R00662, EC 3.6.1.-). Catalysed by nucleoside triphosphate pyrophosphatase: CJJ81176_0535.
* CTP => CMP. CTP + H2O <=> CMP + Diphosphate (R00515, EC 3.6.1.-). Catalysed by nucleoside triphosphate pyrophosphatase: CJJ81176_0535.
* CMP => Cytidine. CMP + H2O <=> Cytidine + Orthophosphate (R00511, EC 3.1.3.5). Catalysed by 5'/3'-nucleotidase: surE.
* dCMP => Deoxycytidine. dCMP + H2O <=> Deoxycytidine + Orthophosphate (R01664, EC 3.1.3.5). Catalysed by 5'/3'-nucleotidase: surE.
* 2'-Deoxy-5-hydroxymethylcytidine-5'-diphosphate => 2'-Deoxy-5-hydroxymethylcytidine-5'-triphosphate. 2'-Deoxy-5-hydroxymethylcytidine-5'-diphosphate + ATP <=> 2'-Deoxy-5-hydroxymethylcytidine-5'-triphosphate + ADP (R00139, EC 2.7.4.6). Catalysed by nucleoside-diphosphate kinase: ndk.
* dCTP => dUTP. dCTP + H2O <=> dUTP + Ammonia (R02325, EC 3.5.4.13). Catalysed by dCTP deaminase: CJJ81176_1309.
* 3'-UMP => Uridine. 3'-UMP + H2O <=> Uridine + Orthophosphate (R01877, EC 3.1.3.6). Catalysed by 5'/3'-nucleotidase: surE.
* 3'-CMP => Cytidine. 3'-CMP + H2O <=> Cytidine + Orthophosphate (R02370, EC 3.1.3.6). Catalysed by 5'/3'-nucleotidase: surE.

Name of this pathway: Pyrimidine metabolism - Campylobacter jejuni subsp. jejuni 81-176
KEGG pathway cjj00240
Class: Metabolism > Nucleotide metabolism

[Modules complete in this genome]
* Pyrimidine ribonucleotide biosynthesis, UMP => UDP/UTP,CDP/CTP (M00052)
* Deoxyribonucleotide biosynthesis, ADP/GDP/CDP/UDP => dATP/dGTP/dCTP/dUTP (M00053)
